# Phospholipid Biosynthesis CL(16:1(9Z)/16:0/18:1(9Z)/18:1(9Z)) (SMP0121829, PW123137)

Organism: Pseudomonas aeruginosa
Category: Metabolic
Propagated by homology from PW001504

## Description
Phospholipids are membrane components in P. aeruginosa. All phospholipids contain sn-glycerol-3-phosphate esterified with fatty acids at the sn-1 and sn-2 positions. The reaction starts from a glycerone phosphate (dihydroxyacetone phosphate) produced in glycolysis. The glycerone phosphate is transformed into an sn-glycerol 3-phosphate (glycerol 3 phosphate) by NADPH-driven glycerol-3-phosphate dehydrogenase. sn-Glycerol 3-phosphate is transformed to a 1-acyl-sn-glycerol 3-phosphate (lysophosphatidic acid). This can be achieved by an sn-glycerol-3-phosphate acyltransferase that interacts either with a long-chain acyl-CoA or with an acyl-[acp]. The 1-acyl-sn-glycerol 3-phosphate is transformed into a 1,2-diacyl-sn-glycerol 3-phosphate (phosphatidic acid) through a 1-acylglycerol-3-phosphate O-acyltransferase. This compound is then converted into a CPD-diacylglycerol through a CTP phosphatidate cytididyltransferase. CPD-diacylglycerol can be transformed either into an L-1-phosphatidylserine or an L-1-phosphatidylglycerol-phosphate through a phosphatidylserine synthase or a phosphatidylglycerophosphate synthase, respectively. The L-1-phosphatidylserine transforms into L-1-phosphatidylethanolamine through a phosphatidylserine decarboxylase. On the other hand, L-1-phosphatidylglycerol-phosphate gets transformed into an L-1-phosphatidyl-glycerol through a phosphatidylglycerophosphatase. These 2 products combine to produce a cardiolipin and an ethanolamine. The L-1 phosphatidyl-glycerol can also interact with cardiolipin synthase resulting in a glycerol and a cardiolipin.

## Reactions and transport
1. Dihydroxyacetone phosphate + Hydrogen Ion + NADPH => NADP + Glycerol 3-phosphate; catalyst: glycerol-3-phosphate dehydrogenase (aerobic); EC 1.1.1.94
2. Palmitoleyl-CoA + Glycerol 3-phosphate => Coenzyme A + LPA(16:1(9Z)/0:0); catalyst: Glycerol-3-phosphate acyltransferase (plsB)
3. LPA(16:1(9Z)/0:0) + Palmityl-CoA => Coenzyme A + PA(16:1(9Z)/16:0)
4. Cytidine triphosphate + Hydrogen Ion + PA(16:1(9Z)/16:0) => CDP-DG(16:1(9Z)/16:0) + Pyrophosphate
5. L-Serine + CDP-DG(16:1(9Z)/16:0) => Cytidine monophosphate + Hydrogen Ion + PS(16:1(9Z)/16:0)
6. Hydrogen Ion + PS(16:1(9Z)/16:0) => PE(16:1(9Z)/16:0) + Carbon dioxide; catalyst: Phosphatidylserine decarboxylase proenzyme (psd)
7. LPA(16:1(9Z)/0:0) + acyl-[acp] => a holo-[acyl-carrier protein] + PA(16:1(9Z)/16:0); EC 2.3.1.51
8. acyl-[acp] + Glycerol 3-phosphate => a holo-[acyl-carrier protein] + LPA(16:1(9Z)/0:0); catalyst: Glycerol-3-phosphate acyltransferase (plsB); EC 2.3.1.15
9. CDP-DG(18:1(9Z)/18:1(9Z)) + Glycerol 3-phosphate => Cytidine monophosphate + Hydrogen Ion + PGP(18:1(9Z)/18:1(9Z)); EC 2.7.8.5
10. Water + PGP(18:1(9Z)/18:1(9Z)) => PG(18:1(9Z)/18:1(9Z)) + Phosphate; catalyst: phosphatidylglycerophosphatase
11. PG(18:1(9Z)/18:1(9Z)) + PG(16:1(9Z)/16:0) => CL(16:1(9Z)/16:0/18:1(9Z)/18:1(9Z)) + Glycerol; catalyst: cardiolipin synthase (clsA); EC 2.7.8.-
12. PE(16:1(9Z)/16:0) + PG(18:1(9Z)/18:1(9Z)) => CL(16:1(9Z)/16:0/18:1(9Z)/18:1(9Z)) + Ethanolamine

## Linked pathways
Glycolysis and Pyruvate Dehydrogenase (SMP0000807) via Dihydroxyacetone phosphate

## Proteins
Cardiolipin synthase A (clsA, B7V5T6); acyl-[acp]; Phosphatidylserine decarboxylase proenzyme (psd, A6VD70); Glycerol-3-phosphate acyltransferase (plsB, B7V2U0)

## Metabolites
CDP-DG(16:1(9Z)/16:0); CDP-DG(18:1(9Z)/18:1(9Z)); CL(16:1(9Z)/16:0/18:1(9Z)/18:1(9Z)); Carbon dioxide; Coenzyme A; Cytidine monophosphate; Cytidine triphosphate; Dihydroxyacetone phosphate; Ethanolamine; Glycerol; Glycerol 3-phosphate; Hydrogen Ion; L-Serine; LPA(16:1(9Z)/0:0); NADP; NADPH; PA(16:1(9Z)/16:0); PE(16:1(9Z)/16:0); PG(16:1(9Z)/16:0); PG(18:1(9Z)/18:1(9Z)); PGP(18:1(9Z)/18:1(9Z)); PS(16:1(9Z)/16:0); Palmitoleyl-CoA; Palmityl-CoA; Phosphate; Pyrophosphate; Water; a holo-[acyl-carrier protein]